709_or_mb1_mdr_rdr_dp_mb2_lib_bz_fix (JorgeAEP/JorgeEspejel_MasterThesis): Alternate Carbon Metabolism
Organism: an organism or community that the file does not name
93 reactions and 91 genes.
The model file names no subsystems; reactions are grouped by the subsystem or pathway that their identifiers have in BiGG, VMH, KEGG or MetaCyc, so a group may be only a fragment of its pathway.

1. 1,3-propanediol dehydrogenase (13PPDH2)
   3-Hydroxypropanal + H+ + NADPH <-> 1,3-Propanediol + NADP+  (cytosol)
   Genes: BFONLB_02067

2. 2-dehydro-D-gluconate reductase (NADH) (2DGLCNRx)
   2-Dehydro-D-gluconate + H+ + NADH -> D-Gluconate + NAD+  (cytosol)
   Genes: BFONLB_06520
   Rhea 27910, 27911; MetaNetX MNXR94783

3. 2-dehydro-D-gluconate reductase (NADPH) (2DGLCNRy), EC 1.1.1.215
   2-Dehydro-D-gluconate + H+ + NADPH -> D-Gluconate + NADP+  (cytosol)
   Genes: BFONLB_06520
   Rhea 16653, 16654; KEGG R01739; MetaNetX MNXR94784

4. Alpha-amylase (AAMYL)
   1,4-alpha-D-glucan -> Maltohexaose  (cytosol)
   Genes: BFONLB_02460
   MetaNetX MNXR95153

5. Maltodextrin glucosidase (maltohexaose) (MLTG4), EC 3.2.1.20
   H2O + Maltohexaose -> D-Glucose + Maltopentaose  (cytosol)
   Genes: BFONLB_01713 or BFONLB_04710
   MetaNetX MNXR101622

6. Xylose isomerase (XYLI2), EC 5.3.1.5
   D-Glucose <-> D-Fructose  (cytosol)
   Rhea 28546, 28547; KEGG R00307; MetaNetX MNXR105254

7. Maltodextrin glucosidase (maltopentaose) (MLTG3), EC 3.2.1.20, 3.2.1.74
   H2O + Maltopentaose -> D-Glucose + Maltotetraose  (cytosol)
   Genes: BFONLB_01713 or BFONLB_04710
   MetaNetX MNXR101621

8. Maltodextrin glucosidase (maltotetraose) (MLTG2)
   H2O + Maltotetraose -> D-Glucose + Maltotriose  (cytosol)
   Genes: BFONLB_01713 or BFONLB_04710
   MetaNetX MNXR101620

9. Maltodextrin glucosidase (maltotriose) (MLTG1), EC 3.2.1.20
   H2O + Maltotriose -> D-Glucose + Maltose  (cytosol)
   Genes: BFONLB_01713 or BFONLB_04710
   MetaNetX MNXR101619

10. Maltodextrin phosphorylase (maltoheptaose) (MLTP3), EC 2.4.1.1
   Maltoheptaose + Phosphate <-> D-Glucose 1-phosphate + Maltohexaose  (cytosol)
   MetaNetX MNXR101634

11. Phosphoglucomutase (PGMT), EC 5.4.2.2, 5.4.2.5, 5.4.2.8
   D-Glucose 1-phosphate <-> D-Glucose 6-phosphate  (cytosol)
   Genes: BFONLB_05727
   KEGG R08639; MetaNetX MNXR102548

12. Alpha-amylase (periplasm) (AAMYLpp)
   1,4-alpha-D-glucan -> Maltohexaose  (periplasm)
   Genes: BFONLB_04710
   MetaNetX MNXR95153

13. Arbutin 6-phosphate glucohydrolase (AB6PGH), EC 3.2.1.86
   Arbutin 6-phosphate + H2O -> D-Glucose 6-phosphate + Hydroquinone  (cytosol)
   Genes: BFONLB_06249
   MetaNetX MNXR95165

14. Acetyl-CoA:acetoacetyl-CoA transferase (ACACCT), EC 2.8.3.8, 2.8.3.9
   Acetoacetate + Acetyl-CoA -> Acetoacetyl-CoA + Acetate  (cytosol)
   Genes: BFONLB_03658 or (BFONLB_03657 and BFONLB_03658)
   Rhea 27806, 27807; KEGG R01359; MetaNetX MNXR95193

15. N-acetylmuramate 6-phosphate hydrolase (ACM6PH), EC 4.2.1.126
   N-acetylmuramate 6-phosphate + H2O -> N-Acetyl-D-glucosamine 6-phosphate + D-Lactate  (cytosol)
   Genes: BFONLB_05040
   Rhea 26410, 26411; KEGG R08555; MetaNetX MNXR95273

16. N-acetylglucosamine-6-phosphate deacetylase (AGDC), EC 3.5.1.25
   N-Acetyl-D-glucosamine 6-phosphate + H2O -> Acetate + D-Glucosamine 6-phosphate  (cytosol)
   Genes: BFONLB_01671
   Rhea 22936, 22937; KEGG R02059; MetaNetX MNXR95528

17. Glucosamine-6-phosphate deaminase (G6PDA), EC 3.5.99.6
   D-Glucosamine 6-phosphate + H2O -> D-Fructose 6-phosphate + Ammonium  (cytosol)
   Genes: BFONLB_01672
   KEGG R00765; MetaNetX MNXR99905

18. D-fructose 6-phosphate phosphatase (F6PP)
   D-Fructose 6-phosphate + H2O -> D-Fructose + Phosphate  (cytosol)
   Genes: BFONLB_00990 or BFONLB_01674 or BFONLB_01754 or BFONLB_06043
   MetaNetX MNXR99077

19. Mannitol-1-phosphate 5-dehydrogenase (M1PD), EC 1.1.1.17
   D-Mannitol 1-phosphate + NAD+ <-> D-Fructose 6-phosphate + H+ + NADH  (cytosol)
   Rhea 19661, 19662; KEGG R02703; MetaNetX MNXR101311

20. Mannose-6-phosphate isomerase (MAN6PI), EC 5.3.1.8
   D-Mannose 6-phosphate <-> D-Fructose 6-phosphate  (cytosol)
   Genes: BFONLB_01152 or BFONLB_01444
   KEGG R01819; MetaNetX MNXR101382

21. N-acetylmannosamine 6-phosphate epimerase (AMANAPEr), EC 5.1.3.9
   N-Acetyl-D-mannosamine 6-phosphate <-> N-Acetyl-D-glucosamine 6-phosphate  (cytosol)
   Rhea 25257, 25258; KEGG R02087; MetaNetX MNXR95804

22. Adenosine hydrolase (ADNUC), EC 3.2.2.1, 3.2.2.7, 3.2.2.8
   Adenosine + H2O -> Adenine + D-Ribose  (cytosol)
   Genes: BFONLB_02294 or BFONLB_02847 or BFONLB_03010 or BFONLB_03579
   Rhea 18669, 18670; KEGG R01245; MetaNetX MNXR95459

23. Ribokinase (RBK), EC 2.7.1.15
   ATP + D-Ribose -> ADP + H+ + Alpha-D-Ribose 5-phosphate  (cytosol)
   Genes: BFONLB_05213
   MetaNetX MNXR103431

24. Phosphopentomutase (PPM), EC 5.4.2.2, 5.4.2.7
   Alpha-D-Ribose 1-phosphate <-> Alpha-D-Ribose 5-phosphate  (cytosol)
   Genes: BFONLB_01637
   MetaNetX MNXR103115

25. Ribose 5-phosphate phosphatase (R5PP)
   H2O + Alpha-D-Ribose 5-phosphate -> Phosphate + D-Ribose  (cytosol)
   Genes: BFONLB_00990 or BFONLB_01674 or BFONLB_06043 or BFONLB_07100
   MetaNetX MNXR103410

26. Alcohol dehydrogenase (glycerol) (ALCD19), EC 1.1.1.21, 1.1.1.72
   D-Glyceraldehyde + H+ + NADH <-> Glycerol + NAD+  (cytosol)
   Genes: BFONLB_03304 or BFONLB_03685 or BFONLB_05077 or BFONLB_07067
   Rhea 30027, 30028; KEGG R01036; MetaNetX MNXR95709

27. Glycerol dehydrogenase (GLYCDx), EC 1.1.1.6
   Glycerol + NAD+ -> Dihydroxyacetone + H+ + NADH  (cytosol)
   Genes: BFONLB_01214
   Rhea 13769, 13770; KEGG R01034; MetaNetX MNXR100326

28. Dihydroxyacetone phosphotransferase (DHAPT), EC 2.7.1.121
   Dihydroxyacetone + Phosphoenolpyruvate -> Dihydroxyacetone phosphate + Pyruvate  (cytosol)
   Genes: BFONLB_01213 or (BFONLB_01212 and BFONLB_01213) or (BFONLB_01212 and BFONLB_04883) or (BFONLB_04885 and BFONLB_06302)
   Rhea 18381, 18382; KEGG R01012; MetaNetX MNXR97364

29. Alkaline phosphatase (ALKP), EC 3.1.3.1, 3.1.3.2
   Dihydroxyacetone phosphate + H2O -> Dihydroxyacetone + Phosphate  (cytosol)
   Genes: BFONLB_02913 or BFONLB_03892 or BFONLB_07090
   Rhea 51728, 51729; KEGG R01010; MetaNetX MNXR95764

30. L-fuculose 1-phosphate aldolase (FCLPA), EC 4.1.2.17
   L-Fuculose 1-phosphate <-> Dihydroxyacetone phosphate + L-Lactaldehyde  (cytosol)
   Genes: BFONLB_05498
   Rhea 12933, 12934; KEGG R02262; MetaNetX MNXR99470

31. Tagatose-bisphosphate aldolase (TGBPA), EC 4.1.2.40
   D-Tagatose 1,6-biphosphate <-> Dihydroxyacetone phosphate + Glyceraldehyde 3-phosphate  (cytosol)
   Rhea 22948, 22949; KEGG R01069; MetaNetX MNXR104798

32. Lactaldehyde dehydrogenase (LCADi), EC 1.2.1.22
   H2O + L-Lactaldehyde + NAD+ -> 2 H+ + L-Lactate + NADH  (cytosol)
   Genes: BFONLB_03067 or BFONLB_03663 or BFONLB_04580
   Rhea 14277, 14278; KEGG R01446; MetaNetX MNXR101018

33. Lacaldehyde reductase (S-propane-1,2-diol forming) (LCARS), EC 1.1.1.77
   H+ + L-Lactaldehyde + NADH <-> (S)-Propane-1,2-diol + NAD+  (cytosol)
   Genes: BFONLB_03727
   Rhea 15933, 15934; KEGG R02258; MetaNetX MNXR95714

34. Propanediol dehydratase (PPDD), EC 4.2.1.28
   (S)-Propane-1,2-diol -> H2O + Propanal  (cytosol)
   MetaNetX MNXR103104

35. Aldehyde dehydrogenase (propanal, NADP) (ALDD3y)
   H2O + NADP+ + Propanal -> 2 H+ + NADPH + Propionate (n-C3:0)  (cytosol)
   Genes: BFONLB_02067
   MetaNetX MNXR95754

36. Acetate-CoA ligase (ADP-forming) (ACCOAL), EC 6.2.1.13
   ATP + CoA + Propionate (n-C3:0) -> ADP + Phosphate + Propanoyl-CoA  (cytosol)
   Genes: BFONLB_03420
   MetaNetX MNXR95221

37. 2-methylcitrate synthase (MCITS), EC 2.3.3.5
   H2O + Oxaloacetate + Propanoyl-CoA -> 2-Methylcitrate + CoA + H+  (cytosol)
   Genes: BFONLB_03619
   Rhea 23780, 23781; KEGG R00931; MetaNetX MNXR101417

38. Propanoyl-CoA:NADP+ 2-oxidoreductase (PCNO), EC 1.3.1.-, 1.3.1.84
   NADP+ + Propanoyl-CoA <-> H+ + NADPH + Propenoyl-CoA  (cytosol)
   Genes: BFONLB_05077
   Rhea 26454, 26455; KEGG R00919; MetaNetX MNXR102415

39. Propanoyl-CoA: succinate CoA-transferase (PPCSCT), EC 2.8.3.1
   Propanoyl-CoA + Succinate -> Propionate (n-C3:0) + Succinyl-CoA  (cytosol)
   Genes: BFONLB_04063
   MetaNetX MNXR103103

40. Propionate kinase (PPAKr), EC 2.7.2.15
   ADP + Propanoyl phosphate <-> ATP + Propionate (n-C3:0)  (cytosol)
   Genes: BFONLB_06805
   MetaNetX MNXR95897

41. Phosphate acetyltransferase (PTA2), EC 2.3.1.222, 2.3.1.8
   Phosphate + Propanoyl-CoA -> CoA + Propanoyl phosphate  (cytosol)
   Genes: BFONLB_06052
   Rhea 28046, 28047; KEGG R00921; MetaNetX MNXR102416

42. Methylisocitrate lyase (MCITL2), EC 4.1.3.30
   Methylisocitrate <-> Pyruvate + Succinate  (cytosol)
   Genes: BFONLB_03617 or BFONLB_04738 or BFONLB_04963
   Rhea 16809, 16810; KEGG R00409; MetaNetX MNXR101415

43. Glycerol kinase (GLYK), EC 2.7.1.30
   ATP + Glycerol -> ADP + Glycerol 3-phosphate + H+  (cytosol)
   Genes: BFONLB_04821
   Rhea 21644, 21645; KEGG R00847; MetaNetX MNXR100348

44. Glycerol-3-phosphatase (G3PT), EC 3.1.3.2, 3.1.3.21
   Glycerol 3-phosphate + H2O -> Glycerol + Phosphate  (cytosol)
   Genes: BFONLB_00990 or BFONLB_01674 or BFONLB_07100
   KEGG R00841; MetaNetX MNXR99894

45. Aldehyde dehydrogenase (phenylacetaldehyde, NAD) (ALDD19xr), EC 1.2.1.39, 1.2.1.5
   H2O + NAD+ + Phenylacetaldehyde <-> 2 H+ + NADH + Phenylacetic acid  (cytosol)
   Genes: BFONLB_03663
   Rhea 21392, 21393; KEGG R02536; MetaNetX MNXR95743

46. Aldehyde dehydrogenase (butanal, NAD) (ALDD4)
   Butanal + H2O + NAD+ -> Butyrate (n-C4:0) + 2 H+ + NADH  (cytosol)
   Genes: BFONLB_03067
   MetaNetX MNXR95755

47. Acetyl-CoA:butyrate-CoA transferase (BUTCT), EC 2.8.3.8
   Acetyl-CoA + Butyrate (n-C4:0) -> Acetate + Butanoyl-CoA  (cytosol)
   Genes: BFONLB_03658 or (BFONLB_03657 and BFONLB_03658)
   MetaNetX MNXR96217

48. Allantoate amidohydrolase (ALLTAMH), EC 3.5.3.9
   Allantoate + 2 H2O + 2 H+ -> CO2 + 2 Ammonium + (-)-Ureidoglycolate  (cytosol)
   Rhea 32279, 32280; MetaNetX MNXR95768

49. Arginine deiminase (ARGDr), EC 3.5.3.6
   L-Arginine + H2O -> L-Citrulline + Ammonium  (cytosol)
   Genes: BFONLB_05472
   Rhea 19597, 19598; KEGG R00552; MetaNetX MNXR95941

50. 6-phospho-beta-glucosidase (BGLA1)
   H2O + 6-Phospho-beta-D-glucosyl-(1,4)-D-glucose -> D-Glucose 6-phosphate + D-Glucose  (cytosol)
   Genes: BFONLB_06249
   MetaNetX MNXR96242

51. 3,5-cyclic-nucleotide phosphodiesterase (CDGUNPD)
   H2O + Cyclic diguanosine monophosphate -> H+ + 5-Phosphoguanylyl(3->5)guanosine  (cytosol)
   Genes: BFONLB_03967 or BFONLB_04748 or BFONLB_06028 or BFONLB_06089 or BFONLB_06155 or BFONLB_06624
   MetaNetX MNXR96524

52. Cytidine hydrolase (CYTDH), EC 3.2.2.3, 3.2.2.8
   Cytidine + H2O -> Cytosine + D-Ribose  (cytosol)
   Genes: BFONLB_02294 or BFONLB_02847 or BFONLB_03010 or BFONLB_03231 or BFONLB_06320
   Rhea 27958, 27959; KEGG R02137; MetaNetX MNXR97040

53. Diacetylchitobiose-6-phosphate hydrolase (DC6PH)
   Diacetylchitobiose-6-phosphate + H2O -> N-Acetyl-D-glucosamine 6-phosphate + N-Acetyl-D-glucosamine  (cytosol)
   Genes: BFONLB_06250
   MetaNetX MNXR96671

54. 2,5-diketo-D-gluconate reductase (DKGLCNR1)
   2,5-diketo-D-gluconate + H+ + NADPH -> 2-Dehydro-L-gulonate + NADP+  (cytosol)
   MetaNetX MNXR97489

55. 2-Dehydro-L-gulonate reductase to gluconate (NADH) (2DGULRGx)
   2-Dehydro-L-gulonate + H+ + NADH -> D-Gluconate + NAD+  (cytosol)
   Genes: BFONLB_06520
   MetaNetX MNXR94785

56. 2-Dehydro-L-gulonate reductase to gluconate (NADPH) (2DGULRGy)
   2-Dehydro-L-gulonate + H+ + NADPH -> D-Gluconate + NADP+  (cytosol)
   Genes: BFONLB_06520
   MetaNetX MNXR94786

57. 2-dehydro-L-gulonate reductase (NADH) (2DGULRx)
   2-Dehydro-L-gulonate + H+ + NADH -> L-Idonate + NAD+  (cytosol)
   Genes: BFONLB_06520
   MetaNetX MNXR94787

58. L-idonate 5-dehydrogenase (IDOND), EC 1.1.1.264, 1.1.1.366
   5-Dehydro-D-gluconate + H+ + NADH <-> L-Idonate + NAD+  (cytosol)
   Rhea 21172, 21173; KEGG R05683; MetaNetX MNXR100801

59. 2-dehydro-L-gulonate reductase (NADPH) (2DGULRy)
   2-Dehydro-L-gulonate + H+ + NADPH -> L-Idonate + NADP+  (cytosol)
   Genes: BFONLB_06520
   MetaNetX MNXR94788

60. 2,5-diketo-D-gluconate reductase (NADH) (DKGLCNR2x)
   2,5-diketo-D-gluconate + H+ + NADH -> 5-Dehydro-D-gluconate + NAD+  (cytosol)
   Genes: BFONLB_06520
   Rhea 30103, 30104; MetaNetX MNXR97490

61. 5-dehydro-D-gluconate reductase (5DGLCNR), EC 1.1.1.69
   5-Dehydro-D-gluconate + H+ + NADPH -> D-Gluconate + NADP+  (cytosol)
   Rhea 23936, 23937; KEGG R01740; MetaNetX MNXR95065

62. 2,5-diketo-D-gluconate reductase (NADPH) (DKGLCNR2y), EC 1.1.1.215
   2,5-diketo-D-gluconate + H+ + NADPH -> 5-Dehydro-D-gluconate + NADP+  (cytosol)
   Genes: BFONLB_06520
   Rhea 27634, 27635; KEGG R08879; MetaNetX MNXR97491

63. Deoxyribokinase (DRBK), EC 2.7.1.15
   ATP + Deoxyribose -> 2-Deoxy-D-ribose 5-phosphate + ADP + H+  (cytosol)
   Genes: BFONLB_05213
   KEGG R02750; MetaNetX MNXR97781

64. Deoxyribose-phosphate aldolase (DRPA), EC 4.1.2.4
   2-Deoxy-D-ribose 5-phosphate -> Acetaldehyde + Glyceraldehyde 3-phosphate  (cytosol)
   Genes: BFONLB_04036
   Rhea 12821, 12822; KEGG R01066; MetaNetX MNXR97787

65. Aldehyde dehydrogenase (acetaldehyde, NAD) (ALDD2x), EC 1.2.1.3, 1.2.1.5
   Acetaldehyde + H2O + NAD+ -> Acetate + 2 H+ + NADH  (cytosol)
   Genes: BFONLB_03067 or BFONLB_03663 or BFONLB_04580
   Rhea 25294, 25295; KEGG R00710; MetaNetX MNXR95749

66. Aldehyde dehydrogenase (acetaldehyde, NADP) (ALDD2y), EC 1.2.1.-, 1.2.1.4, 1.2.1.5
   Acetaldehyde + H2O + NADP+ -> Acetate + 2 H+ + NADPH  (cytosol)
   Genes: BFONLB_02067 or BFONLB_03124 or BFONLB_05105
   Rhea 25298, 25299; KEGG R00711; MetaNetX MNXR95750

67. Phosphopentomutase 2 (deoxyribose) (PPM2), EC 5.4.2.7
   2-Deoxy-D-ribose 1-phosphate <-> 2-Deoxy-D-ribose 5-phosphate  (cytosol)
   Genes: BFONLB_01637
   Rhea 25205, 25206; KEGG R02749; MetaNetX MNXR103116

68. D-fructose 1-phosphate phosphatase (F1PP)
   D-Fructose 1-phosphate + H2O -> D-Fructose + Phosphate  (cytosol)
   Genes: BFONLB_01674 or BFONLB_06043

69. Fructose-1-phosphate kinase (FRUK), EC 2.7.1.56
   ATP + D-Fructose 1-phosphate -> ADP + D-Fructose 1,6-bisphosphate + H+  (cytosol)
   Genes: BFONLB_02069
   Rhea 14213, 14214; MetaNetX MNXR99652

70. Galactitol-1-phosphate dehydrogenase (GLTPD), EC 1.1.1.251
   Galactitol 1-phosphate + NAD+ <-> H+ + NADH + D-Tagatose 6-phosphate  (cytosol)
   Genes: BFONLB_03382
   KEGG R05571; MetaNetX MNXR100275

71. Phosphofructokinase (PFK_2), EC 2.7.1.11, 2.7.1.144, 2.7.1.56
   ATP + D-Tagatose 6-phosphate -> ADP + H+ + D-Tagatose 1,6-biphosphate  (cytosol)
   Genes: BFONLB_06843
   Rhea 12420, 12421; KEGG R03236; MetaNetX MNXR102509

72. Hydroxypyruvate reductase (NADH) (HPYRRx), EC 1.1.1.26, 1.1.1.29, 1.1.1.81
   H+ + Hydroxypyruvate + NADH -> (R)-Glycerate + NAD+  (cytosol)
   Genes: BFONLB_04450 or BFONLB_06520
   Rhea 17905, 17906; KEGG R01388; MetaNetX MNXR100325

73. Tartronate semialdehyde reductase (TRSARr), EC 1.1.1.60
   2-Hydroxy-3-oxopropanoate + H+ + NADH <-> (R)-Glycerate + NAD+  (cytosol)
   Genes: BFONLB_03615
   Rhea 18845, 18846; KEGG R01745; MetaNetX MNXR100682

74. Hydroxypyruvate reductase (NADPH) (HPYRRy), EC 1.1.1.79, 1.1.1.81
   H+ + Hydroxypyruvate + NADPH -> (R)-Glycerate + NADP+  (cytosol)
   Genes: BFONLB_06520
   Rhea 18657, 18658; KEGG R01392; MetaNetX MNXR100336

75. Acetyl-CoA:hexanoate-CoA transferase (HXCT), EC 2.8.3.8
   Acetyl-CoA + Hexanoate (n-C6:0) -> Acetate + Hexanoyl-CoA (n-C6:0CoA)  (cytosol)
   Genes: BFONLB_03658
   MetaNetX MNXR100751

76. Myo-Inositol:oxygen oxidoreductase (INOSTO), EC 1.13.99.1
   Myo-Inositol + O2 <-> D-Glucuronate + H2O + H+  (cytosol)
   Rhea 23696, 23697; KEGG R01184; MetaNetX MNXR100839

77. B-galactosidase (LACZpp), EC 3.2.1.108, 3.2.1.23
   H2O + Lactose -> D-Galactose + D-Glucose  (periplasm)
   Rhea 10076, 10077; KEGG R01100, R06114; MetaNetX MNXR101000

78. Maltodextrin glucosidase (maltoheptaose) (MLTG5), EC 3.2.1.20
   H2O + Maltoheptaose -> D-Glucose + Maltohexaose  (cytosol)
   Genes: BFONLB_01713 or BFONLB_04710
   MetaNetX MNXR101623

79. Methylmalonyl-CoA decarboxylase (MMCD), EC 4.1.1.41, 4.1.1.9
   H+ + (S)-Methylmalonyl-CoA -> CO2 + Propanoyl-CoA  (cytosol)
   Rhea 21396, 21397; KEGG R00923; MetaNetX MNXR101656

80. 2-Oxobutanoate formate lyase (OBTFL), EC 2.3.1.54
   2-Oxobutanoate + CoA -> Formate + Propanoyl-CoA  (cytosol)
   Genes: BFONLB_05384
   Rhea 28054, 28055; KEGG R06987; MetaNetX MNXR102135

81. Phosphoglycolate phosphatase (PGLYCP), EC 3.1.3.18
   2-Phosphoglycolate + H2O -> Glycolate + Phosphate  (cytosol)
   Genes: BFONLB_01028 or BFONLB_01504 or BFONLB_03717 or BFONLB_03729 or BFONLB_06293 or BFONLB_06654 or BFONLB_00982 or BFONLB_06459
   Rhea 14369, 14370; KEGG R01334; MetaNetX MNXR102543

82. Glycolate oxidase (GLYCTO2)
   Glycolate + Ubiquinone-8 -> Glyoxylate + Ubiquinol-8  (cytosol)
   Genes: BFONLB_02703
   MetaNetX MNXR100339

83. Glycolate oxidase (GLYCTO3)
   Glycolate + Menaquinone 8 -> Glyoxylate + Menaquinol 8  (cytosol)
   Genes: BFONLB_02703
   MetaNetX MNXR100340

84. Glycolate oxidase (GLYCTO4)
   2-Demethylmenaquinone 8 + Glycolate -> 2-Demethylmenaquinol 8 + Glyoxylate  (cytosol)
   Genes: BFONLB_02703
   MetaNetX MNXR100341

85. Phosphomannomutase (PMANM), EC 5.4.2.8
   D-Mannose 1-phosphate <-> D-Mannose 6-phosphate  (cytosol)
   Genes: BFONLB_01444 or BFONLB_06504
   Rhea 11140, 11141; KEGG R01818; MetaNetX MNXR101729

86. Mannose 6-phosphate phosphatase (MN6PP)
   H2O + D-Mannose 6-phosphate -> D-Mannose + Phosphate  (cytosol)
   Genes: BFONLB_00990 or BFONLB_01674 or BFONLB_01754 or BFONLB_06043
   Rhea 28554, 28555; MetaNetX MNXR101671

87. Hexokinase (D-mannose:ATP) (HEX4), EC 2.7.1.1, 2.7.1.7
   ATP + D-Mannose -> ADP + H+ + D-Mannose 6-phosphate  (cytosol)
   Genes: BFONLB_05435
   Rhea 11028, 11029; KEGG R01326; MetaNetX MNXR95795

88. Sucrose hydrolyzing enzyme (SUCR), EC 2.4.1.10, 2.4.1.4, 2.4.1.9, 3.2.1.10, 3.2.1.20, 3.2.1.26, 3.2.1.48
   H2O + Sucrose -> D-Fructose + D-Glucose  (cytosol)
   Genes: BFONLB_01713
   KEGG R00801, R06087; MetaNetX MNXR104638

89. Trehalose-6-phosphate hydrolase (TRE6PH), EC 3.2.1.122, 3.2.1.93
   H2O + Alpha,alpha'-Trehalose 6-phosphate -> D-Glucose 6-phosphate + D-Glucose  (cytosol)
   Genes: BFONLB_01713 or BFONLB_04710 or BFONLB_05243
   Rhea 23008, 23009; KEGG R00837, R06113; MetaNetX MNXR104925

90. UDPglucose 4-epimerase (UDPG4E), EC 5.1.3.2
   UDPglucose <-> UDPgalactose  (cytosol)
   Genes: BFONLB_02031 or BFONLB_02408 or BFONLB_02423 or BFONLB_02875 or BFONLB_03467 or BFONLB_05387 or BFONLB_05987
   Rhea 22168, 22169; KEGG R00291; MetaNetX MNXR143428

91. Uridine hydrolase (URIH), EC 3.2.2.3
   H2O + Uridine -> D-Ribose + Uracil  (cytosol)
   Genes: BFONLB_02294 or BFONLB_02847 or BFONLB_03010 or BFONLB_03231 or BFONLB_06320
   Rhea 15577, 15578; KEGG R01080; MetaNetX MNXR105161

92. Xylose isomerase (XYLI1), EC 5.3.1.5
   D-Xylose <-> D-Xylulose  (cytosol)
   Rhea 22816, 22817; KEGG R01432; MetaNetX MNXR105253

93. Xylulokinase (XYLK), EC 2.7.1.17
   ATP + D-Xylulose -> ADP + H+ + D-Xylulose 5-phosphate  (cytosol)
   Genes: BFONLB_02545
   Rhea 10964, 10965; KEGG R01639; MetaNetX MNXR105255

Genes: BFONLB_02067, BFONLB_06520, BFONLB_02460, BFONLB_04710, BFONLB_06249, BFONLB_03658, BFONLB_03657, BFONLB_03420, BFONLB_05040, BFONLB_02294, BFONLB_02847, BFONLB_03010, BFONLB_03579, BFONLB_01671, BFONLB_03304, BFONLB_03685, BFONLB_05077, BFONLB_07067, BFONLB_03663, BFONLB_03067, BFONLB_04580, BFONLB_03124, BFONLB_05105, BFONLB_02913, BFONLB_03892, BFONLB_07090, BFONLB_05472, BFONLB_03967, BFONLB_04748, BFONLB_06028, BFONLB_06089, BFONLB_06155, BFONLB_06624, BFONLB_03231, BFONLB_06320, BFONLB_06250, BFONLB_01213, BFONLB_01212, BFONLB_04883, BFONLB_04885, BFONLB_06302, BFONLB_05213, BFONLB_04036, BFONLB_01674, BFONLB_06043, BFONLB_00990, BFONLB_01754, BFONLB_05498, BFONLB_02069, BFONLB_07100, BFONLB_01672, BFONLB_03382, BFONLB_01214, BFONLB_02703, BFONLB_04821, BFONLB_05435, BFONLB_04450, BFONLB_03727, BFONLB_01152, BFONLB_01444, BFONLB_03617, BFONLB_04738, BFONLB_04963, BFONLB_03619, BFONLB_01713, BFONLB_05384, BFONLB_06843, BFONLB_01028, BFONLB_01504, BFONLB_03717, BFONLB_03729, BFONLB_06293, BFONLB_06654, BFONLB_00982, BFONLB_06459, BFONLB_05727, BFONLB_06504, BFONLB_06805, BFONLB_04063, BFONLB_01637, BFONLB_06052, BFONLB_05243, BFONLB_03615, BFONLB_02031, BFONLB_02408, BFONLB_02423, BFONLB_02875, BFONLB_03467, BFONLB_05387, BFONLB_05987, BFONLB_02545